One subsystem of lane122s000541_shovill (franciscozorrilla/soil_auxo), a genome-scale metabolic model of an organism or community that the file does not name: 20 reactions and 20 genes.
The model file names no subsystems; reactions are grouped by the subsystem or pathway that their identifiers have in BiGG, VMH, KEGG or MetaCyc, so a group may be only a fragment of its pathway.

1. Aspartate carbamoyltransferase, EC 2.1.3.2
   L-Aspartate + Carbamoyl phosphate -> N-Carbamoyl-L-aspartate + H+ + Phosphate  (cytosol)
   Genes: contig00001_183

2. Dihydroorotase, EC 3.5.2.3
   (S)-Dihydroorotate + H2O <-> N-Carbamoyl-L-aspartate + H+  (cytosol)
   Genes: contig00001_182

3. CTP synthase (glutamine), EC 6.3.4.2
   ATP + L-Glutamine + H2O + UTP -> ADP + CTP + L-Glutamate + 2 H+ + Phosphate  (cytosol)
   Genes: contig00009_11

4. Dihydoorotic acid dehydrogenase  irreversible, EC 1.3.99.11
   (S)-Dihydroorotate + O2 -> Hydrogen peroxide + Orotate  (cytosol)
   Genes: contig00001_178 and contig00001_179

5. Orotate phosphoribosyltransferase, EC 2.4.2.10
   Orotidine 5'-phosphate + Diphosphate <-> Orotate + 5-Phospho-alpha-D-ribose 1-diphosphate  (cytosol)
   Genes: contig00001_176

6. Glutamine phosphoribosyldiphosphate amidotransferase, EC 2.4.2.14
   L-Glutamine + H2O + 5-Phospho-alpha-D-ribose 1-diphosphate -> L-Glutamate + Diphosphate + 5-Phospho-beta-D-ribosylamine  (cytosol)
   Genes: contig00013_8

7. Phosphoribosylglycinamide synthase, EC 6.3.4.13
   ATP + Glycine + 5-Phospho-beta-D-ribosylamine <-> ADP + N1-(5-Phospho-D-ribosyl)glycinamide + H+ + Phosphate  (cytosol)
   Genes: contig00013_12

8. Phosphoribosylglycinamide formyltransferase, EC 2.1.2.2
   10-Formyltetrahydrofolate + N1-(5-Phospho-D-ribosyl)glycinamide <-> N2-Formyl-N1-(5-phospho-D-ribosyl)glycinamide + H+ + 5,6,7,8-Tetrahydrofolate  (cytosol)
   Genes: contig00013_10

9. Phosphoribosylaminoimidazolecarboxamide formyltransferase, EC 2.1.2.3
   10-Formyltetrahydrofolate + 5-Amino-1-(5-Phospho-D-ribosyl)imidazole-4-carboxamide <-> 5-Formamido-1-(5-phospho-D-ribosyl)imidazole-4-carboxamide + 5,6,7,8-Tetrahydrofolate  (cytosol)
   Genes: contig00013_11

10. IMP cyclohydrolase, EC 2.1.2.3, 3.5.4.10
   H2O + IMP <-> 5-Formamido-1-(5-phospho-D-ribosyl)imidazole-4-carboxamide  (cytosol)
   Genes: contig00013_11

11. Orotidine-5'-phosphate decarboxylase, EC 4.1.1.23
   H+ + Orotidine 5'-phosphate -> CO2 + UMP  (cytosol)
   Genes: contig00001_177

12. Phosphoribosylaminoimidazolesuccinocarboxamide synthase, EC 6.3.2.6
   5-amino-1-(5-phospho-D-ribosyl)imidazole-4-carboxylate + L-Aspartate + ATP -> (S)-2-[5-Amino-1-(5-phospho-D-ribosyl)imidazole-4-carboxamido]succinate + ADP + H+ + Phosphate  (cytosol)
   Genes: contig00013_4

13. Adenylosuccinate lyase, EC 4.3.2.2
   (S)-2-[5-Amino-1-(5-phospho-D-ribosyl)imidazole-4-carboxamido]succinate <-> 5-Amino-1-(5-Phospho-D-ribosyl)imidazole-4-carboxamide + Fumarate  (cytosol)
   Genes: contig00013_3

14. Adenylsuccinate lyase, EC 4.3.2.2
   N6-(1,2-Dicarboxyethyl)-AMP <-> AMP + Fumarate  (cytosol)
   Genes: contig00013_3

15. YUMP synthetase
   Alpha-D-Ribose 5-phosphate + Uracil <-> H2O + Pseudouridine 5 phosphate  (cytosol)

16. Adenylosuccinate synthase, EC 6.3.4.4
   L-Aspartate + GTP + IMP -> N6-(1,2-Dicarboxyethyl)-AMP + GDP + 2 H+ + Phosphate  (cytosol)
   Genes: contig00009_136

17. Guanylate kinase  GMPdATP, EC 2.7.4.8
   DATP + GMP <-> DADP + GDP  (cytosol)
   Genes: contig00001_165

18. GMP reductase, EC 1.7.1.7
   GMP + 2 H+ + Nicotinamide adenine dinucleotide phosphate - reduced -> IMP + Nicotinamide adenine dinucleotide phosphate + Ammonium  (cytosol)
   Genes: contig00009_125

19. IMP dehydrogenase, EC 1.1.1.205
   H2O + IMP + Nicotinamide adenine dinucleotide -> H+ + Nicotinamide adenine dinucleotide - reduced + Xanthosine 5'-phosphate  (cytosol)
   Genes: contig00008_189 or contig00015_83 or contig00034_2

20. GMP synthase, EC 6.3.5.2
   ATP + L-Glutamine + H2O + Xanthosine 5'-phosphate -> AMP + L-Glutamate + GMP + 2 H+ + Diphosphate  (cytosol)
   Genes: contig00033_4

Genes: contig00013_3, contig00009_136, contig00013_11, contig00001_183, contig00009_11, contig00001_178, contig00001_179, contig00001_182, contig00013_10, contig00001_165, contig00013_8, contig00009_125, contig00033_4, contig00008_189, contig00015_83, contig00034_2, contig00001_177, contig00001_176, contig00013_12, contig00013_4

Subsystem: Purine and Pyrimidine Biosynthesis